alpha-Linolenic acid metabolism - Bacillus sp. 275
KEGG pathway bazs00592
Organism: Bacillus sp. 275 (Prokaryotes > Bacteria > Bacilli > Bacillus)
Genes are placed on KEGG's reference pathway by orthology. The organism may not use every step.
Class: Metabolism > Lipid metabolism

Reactions:
* 3-Oxo-OPC8-CoA => OPC6-CoA. OPC6-CoA + Acetyl-CoA <=> CoA + 3-Oxo-OPC8-CoA (R07891, EC 2.3.1.16). Catalysed by acetyl-CoA acyltransferase: BZ167_13945.
* 3-Oxo-OPC6-CoA => OPC4-CoA. OPC4-CoA + Acetyl-CoA <=> CoA + 3-Oxo-OPC6-CoA (R07895, EC 2.3.1.16). Catalysed by acetyl-CoA acyltransferase: BZ167_13945.
* 3-Oxo-OPC4-CoA => (+)-7-Isojasmonic acid CoA. (+)-7-Isojasmonic acid CoA + Acetyl-CoA <=> CoA + 3-Oxo-OPC4-CoA (R07899, EC 2.3.1.16). Catalysed by acetyl-CoA acyltransferase: BZ167_13945.
